Lactobacillus paracasei subsp. paracasei Lpp120 (Tjmoutinho/Lactobacillus): Alanine, aspartate and glutamate metabolism
Organism: Lacticaseibacillus paracasei subsp. paracasei Lpp120
13 reactions and 13 genes.
The model file names no subsystems; reactions are grouped by the subsystem or pathway that their identifiers have in BiGG, VMH, KEGG or MetaCyc, so a group may be only a fragment of its pathway.

- H2O + NADP + 4-Oxobutanoate -> NADPH + Succinate + 2 H+ in the cytosol. Succinate-semialdehyde:NADP+ oxidoreductase (EC 1.2.1.16, 1.2.1.79), encoded by 1256223_._3_._peg_._815.
- H2O + N-Acetyl-L-aspartate <-> Acetate + L-Aspartate in the cytosol. N-Acetyl-L-aspartate amidohydrolase (EC 3.5.1.15), encoded by 1256223_._3_._peg_._1164.
- 2-Oxoglutarate + L-Aspartate <-> L-Glutamate + Oxaloacetate in the cytosol. L-Aspartate:2-oxoglutarate aminotransferase (EC 2.6.1.1), encoded by 1256223_._3_._peg_._369.
- ATP + NH3 + L-Glutamate -> ADP + Phosphate + L-Glutamine + H+ in the cytosol. L-Glutamate:ammonia ligase (ADP-forming) (EC 6.3.1.2), encoded by 1256223_._3_._peg_._874.
- NADP + 2 L-Glutamate <-> NADPH + 2-Oxoglutarate + L-Glutamine + H+ in the cytosol. L-Glutamate:NADP+ oxidoreductase (transaminating) (EC 1.4.1.13), encoded by 1256223_._3_._peg_._2541 and 1256223_._3_._peg_._2542.
- H2O + NADP + L-Glutamate <-> NADPH + NH3 + 2-Oxoglutarate + H+ in the cytosol. L-Glutamate:NADP+ oxidoreductase (deaminating) (EC 1.4.1.3, 1.4.1.4), encoded by 1256223_._3_._peg_._1877.
- ATP + L-Aspartate + Citrulline <-> PPi + AMP + 2 H+ + L-Argininosuccinate in the cytosol. L-Citrulline:L-aspartate ligase (AMP-forming) (EC 6.3.4.5), encoded by 1256223_._3_._peg_._675.
- L-Argininosuccinate <-> L-Arginine + Fumarate in the cytosol. 2-(Nomega-L-arginino)succinate arginine-lyase (fumarate-forming) (EC 4.3.2.1), encoded by 1256223_._3_._peg_._676.
- L-Aspartate <-> NH3 + Fumarate in the cytosol. L-Aspartate ammonia-lyase (EC 3.5.1.38, 4.3.1.1), encoded by 1256223_._3_._peg_._245.
- H2O + NAD + 4-Oxobutanoate -> NADH + Succinate + 2 H+ in the cytosol. Succinate-semialdehyde:NAD+ oxidoreductase (EC 1.2.1.16, 1.2.1.24), encoded by 1256223_._3_._peg_._815.
- H2O + 2 ATP + CO2 + NH3 <-> 2 ADP + Phosphate + 3 H+ + Carbamoylphosphate in the cytosol. Carbon-dioxide:ammonia ligase (ADP-forming,carbamate-phosphorylating) (EC 6.3.4.16, 6.3.4.16-), encoded by 1256223_._3_._peg_._2752.
- H2O + NAD + L-Alanine <-> NADH + NH3 + Pyruvate + H+ in the cytosol. L-Alanine:NAD+ oxidoreductase (deaminating) (EC 1.4.1.1), encoded by 1256223_._3_._peg_._945.
- H2O + L-Asparagine -> NH3 + L-Aspartate in the cytosol. L-Asparagine amidohydrolase (EC 3.5.1.1, 3.5.1.38), encoded by 1256223_._3_._peg_._1383.